Nucleotide Salvage Pathway in Ruminococcus faecis JCM 15917
Subsystem of EMBL GEMs Ruminococcus faecis JCM 15917, a genome-scale metabolic model of Ruminococcus faecis JCM 15917. It holds 68 reactions and 35 genes.
The model file names no subsystems; reactions are grouped by the subsystem or pathway that their identifiers have in BiGG, VMH, KEGG or MetaCyc, so a group may be only a fragment of its pathway.

1. Adentylate kinase (GTP) (ADK3), EC 2.7.4.4
   AMP + GTP <=> ADP + GDP  (cytosol)
   Genes: WP_083475106.1

2. Ap4A synthetase (AP4AS), EC 2.7.7
   2 ATP + H+ => P1,P4-Bis(5'-adenosyl) tetraphosphate + Diphosphate  (cytosol)
   Genes: WP_054754247.1

3. Ap4A hydrolase (AP4AH), EC 3.6.1.41
   P1,P4-Bis(5'-adenosyl) tetraphosphate + H2O => 2 ADP + 2 H+  (cytosol)

4. ATP amine hydrolysis (spontaneous) (ATPHs), EC 3.5.4.18
   ATP + H+ + H2O => ITP + Ammonium  (cytosol)
   Genes: none (spontaneous)

5. Adentylate kinase (ITP) (ADK4)
   AMP + ITP <=> ADP + IDP  (cytosol)

6. Nucleoside triphosphate pyrophosphorylase (itp) (NTPP9), EC 3.6.1.8
   H2O + ITP => H+ + IMP + Diphosphate  (cytosol)
   Genes: WP_054753716.1

7. Cytosine deaminase (CSND), EC 3.5.4.1
   Cytosine + H+ + H2O => Ammonium + Uracil  (cytosol)
   Genes: codA [WP_054753539_1]

8. Deoxyuridine phosphorylase (DURIPP), EC 2.4.2.4
   Deoxyuridine + Phosphate <=> 2-Deoxy-D-ribose 1-phosphate + Uracil  (cytosol)
   Genes: WP_054754126.1

9. Purine-nucleoside phosphorylase (Deoxyadenosine) (PUNP2), EC 2.4.2.1
   Deoxyadenosine + Phosphate <=> 2-Deoxy-D-ribose 1-phosphate + Adenine  (cytosol)
   Genes: WP_054754126.1

10. Purine-nucleoside phosphorylase (Deoxyguanosine) (PUNP4), EC 2.4.2.4
   Deoxyguanosine + Phosphate <=> 2-Deoxy-D-ribose 1-phosphate + Guanine  (cytosol)
   Genes: WP_054754126.1

11. Purine-nucleoside phosphorylase (Deoxyinosine) (PUNP6), EC 2.4.2.4
   Deoxyinosine + Phosphate <=> 2-Deoxy-D-ribose 1-phosphate + Hypoxanthine  (cytosol)
   Genes: WP_054754126.1

12. Hypoxanthine dehydrogenase (HXAND), EC 1.17.1.4
   H2O + Hypoxanthine + Nicotinamide adenine dinucleotide => H+ + Nicotinamide adenine dinucleotide - reduced + Xanthine  (cytosol)
   Genes: WP_054751752.1 or WP_054752378.1

13. Purine-nucleoside phosphorylase (Xanthosine) (PUNP7), EC 2.4.2.1
   Phosphate + Xanthosine <=> Alpha-D-Ribose 1-phosphate + Xanthine  (cytosol)
   Genes: WP_054754126.1

14. Purine-nucleoside phosphorylase (Adenosine) (PUNP1), EC 2.4.2.1
   Adenosine + Phosphate <=> Adenine + Alpha-D-Ribose 1-phosphate  (cytosol)
   Genes: WP_054754126.1

15. Adenine deaminase (ADD), EC 3.5.4.2
   Adenine + H+ + H2O => Hypoxanthine + Ammonium  (cytosol)
   Genes: ade [WP_054752859_1]

16. Hypoxanthine phosphoribosyltransferase (Hypoxanthine) (HXPRT), EC 2.4.2.8
   Hypoxanthine + 5-Phospho-alpha-D-ribose 1-diphosphate => IMP + Diphosphate  (cytosol)
   Genes: hpt [WP_015529986_1]

17. Purine-nucleoside phosphorylase (Inosine) (PUNP5), EC 2.4.2.15
   Inosine + Phosphate <=> Hypoxanthine + Alpha-D-Ribose 1-phosphate  (cytosol)
   Genes: WP_054754126.1

18. Purine-nucleoside phosphorylase (Guanosine) (PUNP3), EC 2.4.2.15
   Guanosine + Phosphate <=> Guanine + Alpha-D-Ribose 1-phosphate  (cytosol)
   Genes: WP_054754126.1

19. Guanine phosphoribosyltransferase (GUAPRT), EC 2.4.2.8
   Guanine + 5-Phospho-alpha-D-ribose 1-diphosphate => GMP + Diphosphate  (cytosol)
   Genes: hpt [WP_015529986_1]

20. Guanylate kinase (GMP:ATP) (GK1), EC 2.7.4.8
   ATP + GMP <=> ADP + GDP  (cytosol)
   Genes: WP_054751328.1 or ACZ47Z_RS00690 [WP_054754154_1] or WP_083475106.1

21. 5'-nucleotidase (GMP) (NTD9), EC 3.1.3.5
   GMP + H2O => Guanosine + Phosphate  (cytosol)
   Genes: ACZ47Z_RS02905 [WP_054753194_1]

22. Pyrimidine-nucleoside phosphorylase (uracil) (PYNP2r), EC 2.4.2.3
   Phosphate + Uridine <=> Alpha-D-Ribose 1-phosphate + Uracil  (cytosol)
   Genes: udp [WP_054754130_1]

23. Uracil phosphoribosyltransferase (UPPRT), EC 2.4.2.9
   5-Phospho-alpha-D-ribose 1-diphosphate + Uracil => Diphosphate + UMP  (cytosol)
   Genes: WP_054754156.1

24. 5'-nucleotidase (UMP) (NTD2), EC 3.1.3.5
   H2O + UMP => Phosphate + Uridine  (cytosol)
   Genes: WP_054752283.1 or ACZ47Z_RS02905 [WP_054753194_1]

25. Uridine kinase  ATPUridine (URIK1), EC 2.7.1.48
   ATP + Uridine => ADP + H+ + UMP  (cytosol)
   Genes: WP_054751339.1 or WP_083475021.1

26. UMP kinase (UMPK), EC 2.7.4.4
   ATP + UMP <=> ADP + UDP  (cytosol)
   Genes: cmk [WP_015529143_1] or pyrH [WP_015529656_1]

27. Uridine kinase (GTP:Uridine) (URIK2), EC 2.7.1.48
   GTP + Uridine => GDP + H+ + UMP  (cytosol)
   Genes: WP_054751339.1 or WP_083475021.1

28. Xanthine phosphoribosyltransferase (XPPT), EC 2.4.2.8
   5-Phospho-alpha-D-ribose 1-diphosphate + Xanthine => Diphosphate + Xanthosine 5'-phosphate  (cytosol)
   Genes: ACZ47Z_RS03515 [WP_015527944_1]

29. 5'-nucleotidase (XMP) (NTD10), EC 3.1.3.5
   H2O + Xanthosine 5'-phosphate => Phosphate + Xanthosine  (cytosol)
   Genes: ACZ47Z_RS02905 [WP_054753194_1]

30. Cytidylate kinase (CMP) (CYTK1), EC 2.7.4.25
   ATP + CMP <=> ADP + CDP  (cytosol)
   Genes: cmk [WP_015529143_1]

31. Ribonucleoside-diphosphate reductase (CDP) (RNDR3), EC 1.17.4.1
   CDP + Reduced thioredoxin => DCDP + H2O + Oxidized thioredoxin  (cytosol)
   Genes: trxA [WP_083475116_1]

32. Cytidylate kinase (dCMP) (CYTK2), EC 2.7.4.25
   ATP + DCMP <=> ADP + DCDP  (cytosol)
   Genes: cmk [WP_015529143_1]

33. Deoxyadenylate kinase (DADK), EC 2.7.4.3
   ATP + DAMP <=> ADP + DADP  (cytosol)
   Genes: ACZ47Z_RS14435 [WP_015529977_1]

34. Deoxyguanylate kinase (dGMP:ATP) (DGK1), EC 2.7.4.8
   ATP + DGMP <=> ADP + DGDP  (cytosol)
   Genes: WP_054751328.1 or ACZ47Z_RS00690 [WP_054754154_1] or WP_083475106.1

35. Diguanylate cyclase (DGUNC)
   2 GTP => 2 Diphosphate + Cyclic diguanosine monophosphate  (cytosol)
   Genes: ACZ47Z_RS09010 [WP_015529762_1] or WP_054752579.1 or ACZ47Z_RS14605 [WP_054752797_1] or WP_054753259.1 or WP_054753328.1 or ACZ47Z_RS15250 [WP_054754342_1] or WP_083475052.1

36. GTP diphosphohydrolase (GTPH1), EC 3.6.1.5
   GTP + 2 H2O => GMP + 2 H+ + 2 Phosphate  (cytosol)
   Genes: WP_054753353.1

37. GTP amine hydrolysis (spontaneous) (GTPHs)
   GTP + H+ + H2O => Ammonium + XTP  (cytosol)
   Genes: none (spontaneous)

38. Nucleoside triphosphate pyrophosphorylase (xtp) (NTPP11), EC 3.6.1.66
   H2O + XTP => H+ + Diphosphate + Xanthosine 5'-phosphate  (cytosol)
   Genes: WP_054753716.1

39. Linear diguanylate phosphodiesterase (LDGUNPD)
   H2O + 5-Phosphoguanylyl(3->5)guanosine => 2 GMP + H+  (cytosol)

40. Nucleoside-diphosphate kinase (ATP:UDP) (NDPK2), EC 2.7.4.6
   ATP + UDP <=> ADP + UTP  (cytosol)

41. Ribonucleoside triphosphate reductase  UTP (RNTR4), EC 1.17.4.2
   Reduced thioredoxin + UTP => DUTP + H2O + Oxidized thioredoxin  (cytosol)
   Genes: trxA [WP_083475116_1]

42. DUTP diphosphatase (DUTPDP), EC 3.6.1.23
   DUTP + H2O => DUMP + H+ + Diphosphate  (cytosol)
   Genes: ACZ47Z_RS06920 [WP_020435921_1]

43. 5'-nucleotidase (dUMP) (NTD1), EC 3.1.3.89
   DUMP + H2O => Deoxyuridine + Phosphate  (cytosol)
   Genes: WP_054752283.1 or ACZ47Z_RS02905 [WP_054753194_1]

44. Thymidylate synthase (TMDS), EC 2.1.1.45
   DUMP + 5,10-Methylenetetrahydrofolate => 7,8-Dihydrofolate + DTMP  (cytosol)
   Genes: thyA [WP_020436824_1] or WP_054751927.1

45. DTMP kinase (DTMPK), EC 2.7.4.9
   ATP + DTMP <=> ADP + DTDP  (cytosol)

46. Nucleoside-diphosphate kinase (ATP:dTDP) (NDPK4), EC 2.7.4.6
   ATP + DTDP <=> ADP + DTTP  (cytosol)

47. 5'-nucleotidase (dTMP) (NTD5), EC 3.1.3.89
   DTMP + H2O => Phosphate + Thymidine  (cytosol)
   Genes: WP_054752283.1 or ACZ47Z_RS02905 [WP_054753194_1]

48. Thymidine kinase (ATP:thymidine) (TMDK1), EC 2.7.1.21
   ATP + Thymidine => ADP + DTMP + H+  (cytosol)

49. Uridylate kinase (dUMP) (URIDK2r), EC 2.7.4.9
   ATP + DUMP <=> ADP + DUDP  (cytosol)
   Genes: cmk [WP_015529143_1] or pyrH [WP_015529656_1]

50. Nicotinate-nucleotide adenylyltransferase (NNATr), EC 2.7.7.18
   ATP + H+ + Nicotinate D-ribonucleotide <=> Deamino-NAD+ + Diphosphate  (cytosol)
   Genes: nadD [WP_054751204_1]

51. 5'-nucleotidase (dCMP) (NTD3), EC 3.1.3.89
   DCMP + H2O => Deoxycytidine + Phosphate  (cytosol)
   Genes: ACZ47Z_RS02905 [WP_054753194_1]

52. Deoxycytidine deaminase (DCYTD), EC 3.5.4.5
   Deoxycytidine + H+ + H2O => Deoxyuridine + Ammonium  (cytosol)
   Genes: WP_054754128.1

53. 5'-nucleotidase (CMP) (NTD4), EC 3.1.3.91
   CMP + H2O => Cytidine + Phosphate  (cytosol)
   Genes: ACZ47Z_RS02905 [WP_054753194_1]

54. Cytidine deaminase (CYTD), EC 3.5.4.5
   Cytidine + H+ + H2O => Ammonium + Uridine  (cytosol)
   Genes: WP_054754128.1

55. ATP:cytidine 5'-phosphotransferase (CYTDK1), EC 2.7.1.48
   ATP + Cytidine => ADP + CMP + H+  (cytosol)
   Genes: WP_083475021.1

56. Cytidine kinase (GTP) (CYTDK2), EC 2.7.1.48
   Cytidine + GTP => CMP + GDP + H+  (cytosol)
   Genes: WP_054751339.1 or WP_083475021.1

57. 5'-nucleotidase (dAMP) (NTD6), EC 3.1.3.89
   DAMP + H2O => Deoxyadenosine + Phosphate  (cytosol)
   Genes: ACZ47Z_RS02905 [WP_054753194_1]

58. 5'-nucleotidase (AMP) (NTD7), EC 3.1.3.5
   AMP + H2O => Adenosine + Phosphate  (cytosol)
   Genes: ACZ47Z_RS02905 [WP_054753194_1]

59. 5'-nucleotidase (dGMP) (NTD8), EC 3.1.3.89
   DGMP + H2O => Deoxyguanosine + Phosphate  (cytosol)
   Genes: ACZ47Z_RS02905 [WP_054753194_1]

60. Ribonucleoside-diphosphate reductase (ADP) (RNDR1), EC 1.17.4.1
   ADP + Reduced thioredoxin => DADP + H2O + Oxidized thioredoxin  (cytosol)
   Genes: trxA [WP_083475116_1]

61. Ribonucleoside-diphosphate reductase (GDP) (RNDR2), EC 1.17.4.1
   GDP + Reduced thioredoxin => DGDP + H2O + Oxidized thioredoxin  (cytosol)
   Genes: trxA [WP_083475116_1]

62. Ribonucleoside-diphosphate reductase (UDP) (RNDR4), EC 1.17.4.1
   Reduced thioredoxin + UDP => DUDP + H2O + Oxidized thioredoxin  (cytosol)
   Genes: trxA [WP_083475116_1]

63. Ribonucleoside triphosphate reductase  ATP (RNTR1), EC 1.17.4.2
   ATP + Reduced thioredoxin => DATP + H2O + Oxidized thioredoxin  (cytosol)
   Genes: trxA [WP_083475116_1]

64. DATP amine hydrolysis (spontaneous) (DATPHs)
   DATP + H+ + H2O => DITP + Ammonium  (cytosol)
   Genes: none (spontaneous)

65. Nucleoside triphosphate pyrophosphorylase (ditp) (NTPP10), EC 3.6.1.66
   DITP + H2O => DIMP + H+ + Diphosphate  (cytosol)
   Genes: WP_054753716.1

66. 5'-nucleotidase (dIMP) (NTD12)
   DIMP + H2O => Deoxyinosine + Phosphate  (cytosol)

67. Ribonucleoside triphosphate reductase  GTP (RNTR2), EC 1.17.4.2
   GTP + Reduced thioredoxin => DGTP + H2O + Oxidized thioredoxin  (cytosol)
   Genes: trxA [WP_083475116_1]

68. Ribonucleoside triphosphate reductase  CTP (RNTR3), EC 1.17.4.2
   CTP + Reduced thioredoxin => DCTP + H2O + Oxidized thioredoxin  (cytosol)
   Genes: trxA [WP_083475116_1]

Genes: ade, WP_083475106.1, WP_054754247.1, codA, WP_054754128.1, WP_083475021.1, WP_054751339.1, cmk, ACZ47Z_RS14435, WP_054751328.1, ACZ47Z_RS00690, ACZ47Z_RS09010, WP_054752579.1, ACZ47Z_RS14605, WP_054753259.1, WP_054753328.1, ACZ47Z_RS15250, WP_083475052.1, WP_054754126.1, ACZ47Z_RS06920, WP_054753353.1, hpt, WP_054751752.1, WP_054752378.1, nadD, WP_054752283.1, ACZ47Z_RS02905, WP_054753716.1, udp, trxA, thyA, WP_054751927.1, pyrH, WP_054754156.1, ACZ47Z_RS03515